Path2Models BMID000000142100: Riboflavin metabolism
Organism: Chlamydia psittaci C19/98
9 reactions and 5 genes.
The model assigns no subsystems; reactions are grouped by the KEGG pathway of their KEGG reaction, so a group may be only a fragment of its pathway. Arrows are two-way because the pipeline did not curate directions.

1. ATP:FMN adenylyltransferase, EC 2.7.7.2
   H(+) + ATP + flavin mononucleotide ⇌ diphosphate(3-) + FAD  (intracellular)
   Genes: CPS0C_0510

2. GTP 7,8-8,9-dihydrolase (diphosphate-forming), EC 3.5.4.25
   3 H2O + GTP ⇌ 2 H(+) + diphosphate(3-) + formate + 2,5-diamino-4-hydroxy-6-(5-phosphonatoribosylamino)pyrimidine(3-)  (intracellular)
   Genes: CPS0C_0967

3. 2,5-Diamino-6-hydroxy-4-(5-phosphoribosylamino)-pyrimidine 2-aminohydrolase, EC 3.5.4.26
   H(+) + H2O + 2,5-diamino-4-hydroxy-6-(5-phosphonatoribosylamino)pyrimidine(3-) ⇌ NH4(+) + 5-amino-6-(5-phospho-D-ribosylamino)uracil  (intracellular)
   Genes: CPS0C_0968

4. 5-amino-6-(5-phosphoribitylamino)uracil:NADP+ 1'-oxidoreductase, EC 1.1.1.193
   H(+) + 5-amino-6-(5-phospho-D-ribosylamino)uracil + NADPH ⇌ 5-amino-6-(5-phospho-D-ribitylamino)uracil + NADP(+)  (intracellular)
   Genes: CPS0C_0968

5. D-ribulose 5-phosphate formate-lyase (L-3,4-dihydroxybutan-2-one 4-phosphate-forming), EC 4.1.99.12
   H(+) + 1-deoxy-L-glycero-tetrulose 4-phosphate + formate ⇌ D-ribulose 5-phosphate(2-)  (intracellular)
   Genes: CPS0C_0967

6. ATP:riboflavin 5'-phosphotransferase, EC 2.7.1.26
   H(+) + flavin mononucleotide + ADP ⇌ riboflavin + ATP  (intracellular)
   Genes: CPS0C_0510

7. 6,7-Dimethyl-8-(1-D-ribityl)lumazine:6,7-dimethyl-8-(1-D-ribityl)lumazine 2,3-butanediyltransferase, EC 2.5.1.9
   H(+) + riboflavin + 5-amino-6-(D-ribitylamino)uracil ⇌ H(+) + 2 6,7-dimethyl-8-(1-D-ribityl)lumazine  (intracellular)
   Genes: CPS0C_0243

8. 5-amino-6-(D-ribitylamino)uracil butanedionetransferase, EC 2.5.1.78, 2.5.1.9
   H(+) + 6,7-dimethyl-8-(1-D-ribityl)lumazine + 2 H2O + phosphate ⇌ H(+) + 1-deoxy-L-glycero-tetrulose 4-phosphate + 5-amino-6-(D-ribitylamino)uracil  (intracellular)
   Genes: CPS0C_0966

9. CTP:riboflavin 5'-phosphotransferase, EC 2.7.1.161
   H(+) + CDP + flavin mononucleotide ⇌ riboflavin + CTP(3-)  (intracellular)
   Genes: CPS0C_0510